Glycine and Serine Metabolism in Coprococcus comes ATCC 27758
Subsystem of Coprococcus comes ATCC 27758 (cgj-tang/MAMBO_MCMC_run), a genome-scale metabolic model of Coprococcus comes ATCC 27758. It holds 6 reactions and 7 genes.
The model file names no subsystems; reactions are grouped by the subsystem or pathway that their identifiers have in BiGG, VMH, KEGG or MetaCyc, so a group may be only a fragment of its pathway.

1. phosphoserine transaminase, EC 2.6.1.52
   3-phosphonatooxypyruvate(3-) + L-glutamate(1-) => 2-Oxoglutarate + O-Phospho-L-serine  (cytosol)
   Genes: 470146.3.peg.2927 [g536] and 470146.3.peg.2928 [g537]

2. phosphoserine phosphatase (L-serine), EC 3.1.3.3
   H2O + O-Phospho-L-serine => phosphate + L-serine  (cytosol)
   Genes: 470146.3.peg.108 [g386]

3. glycine hydroxymethyltransferase, reversible, EC 2.1.2.1
   L-serine + 5,6,7,8-Tetrahydrofolate <=> Glycine + H2O + 5,10-Methylenetetrahydrofolate  (cytosol)
   Genes: 470146.3.peg.1625 [g326]

4. glycine C-acetyltransferase, EC 2.3.1.29
   Acetyl-CoA + Glycine <=> L-2-amino-3-oxobutanoic acid + CoA  (cytosol)
   Genes: 470146.3.peg.1457 [g355]

5. d_Serine deaminase, EC 4.3.1.18
   D-serine => Ammonium + pyruvate  (cytosol)
   Genes: 0000000.0.peg.1265 [g565]

6. L-threonine dehydrogenase, EC 1.1.1.103
   NAD+ + L-threonine => L-2-amino-3-oxobutanoic acid + H+ + NADH  (cytosol)
   Genes: 470146.3.peg.1458 [g591]